Path2Models BMID000000142542: Aminobenzoate degradation
Organism: Marinobacter hydrocarbonoclasticus ATCC 49840
4 reactions and 9 genes.
The model assigns no subsystems; reactions are grouped by the KEGG pathway of their KEGG reaction, so a group may be only a fragment of its pathway. Arrows are two-way because the pipeline did not curate directions.

1. (S)-3-Hydroxybutanoyl-CoA hydro-lyase, EC 4.2.1.-, 4.2.1.116, 4.2.1.17, 4.2.1.55
   H2O + crotonoyl-CoA(4-) <=> (S)-3-hydroxybutanoyl-CoA(4-)  (intracellular)
   Genes: MARHY_RS05055 or fadB or MARHY_RS11480 or MARHY_RS13415
   KEGG R03026

2. 4-Nitrophenyl phosphate phosphohydrolase, EC 3.1.3.1, 3.1.3.2, 3.1.3.41
   H2O + 4-nitrophenyl phosphate <=> H(+) + 4-nitrophenolate + phosphate  (intracellular)
   Genes: MARHY_RS16735
   KEGG R03024

3. Benzoyl phosphate phosphohydrolase, EC 3.6.1.7
   H2O + Benzoyl phosphate <=> 2 H(+) + benzoate + phosphate  (intracellular)
   Genes: MARHY_RS09875
   KEGG R01421

4. Acylamide aminohydrolase, EC 3.5.1.13, 3.5.1.4, 3.5.5.1
   H2O + benzamide <=> NH4(+) + benzoate  (intracellular)
   Genes: MARHY_RS00900 or MARHY_RS05645 or MARHY_RS18135
   KEGG R05590

Genes: MARHY_RS05055, fadB, MARHY_RS11480, MARHY_RS13415, MARHY_RS16735, MARHY_RS09875, MARHY_RS00900, MARHY_RS05645, MARHY_RS18135